KBase model GCF_001750165.1: Transport
Organism: Pseudoalteromonas luteoviolacea
27 reactions and 33 genes.
The model file names no subsystems; reactions are grouped by the subsystem or pathway that their identifiers have in BiGG, VMH, KEGG or MetaCyc, so a group may be only a fragment of its pathway.

reaction | equation | compartment | EC | gene rule | PMID
phosphate ABC transporter permease protein | PPi [cytosol] + H+ [cytosol] → PPi [extracellular space] + H+ [extracellular space] | several | - | S4054249_RS18205 | -
transport of (r)-3-hydroxybutanoate [extraorganism-cytosol](passive) | (R)-3-Hydroxybutanoate [extracellular space] ⇌ (R)-3-Hydroxybutanoate [cytosol] | several | - | S4054249_RS00450 | -
Ammonia transport via diffusion | NH3 [extracellular space] ⇌ NH3 [cytosol] | several | - | S4054249_RS10155 and S4054249_RS04905 | -
cytochrome oxidase bo3 (ubiquinol-8: 2.5 protons) | 0.5 O2 [cytosol] + 2.5 H+ [cytosol] + Ubiquinol-8 [cytosol] → H2O [cytosol] + 2.5 H+ [extracellular space] + Ubiquinone-8 [cytosol] | several | - | S4054249_RS12400 or S4054249_RS12410 or S4054249_RS12415 or S4054249_RS12405 or (S4054249_RS23055 and S4054249_RS23060) or (S4054249_RS02865 and S4054249_RS12090) or (S4054249_RS18945 and S4054249_RS18950) or S4054249_RS23680 | -
Hexadecanoate transport via proton symport | H+ [extracellular space] + Palmitate [extracellular space] ⇌ H+ [cytosol] + Palmitate [cytosol] | several | - | S4054249_RS17985 | -
SERt2 | L-Serine [extracellular space] + H+ [extracellular space] ⇌ L-Serine [cytosol] + H+ [cytosol] | several | 2.A.42.-.- | S4054249_RS07995 | -
ATP phosphohydrolase (vitamin B12-importing) | H2O [cytosol] + ATP [cytosol] + Vitamin B12r [extracellular space] → ADP [cytosol] + Phosphate [cytosol] + H+ [cytosol] + Vitamin B12r [cytosol] | several | 3.6.3.33 | S4054249_RS05030 and S4054249_RS05065 | -
cytosine transport in via proton symport | H+ [extracellular space] + Cytosine [extracellular space] ⇌ H+ [cytosol] + Cytosine [cytosol] | several | - | S4054249_RS14120 | -
glycine reversible transport via sodium symport | Glycine [extracellular space] + Na+ [extracellular space] ⇌ Glycine [cytosol] + Na+ [cytosol] | several | - | S4054249_RS03035 and S4054249_RS06970 | -
Mg2+-importing ATPase | H2O [cytosol] + ATP [cytosol] + Mg [extracellular space] → ADP [cytosol] + Phosphate [cytosol] + H+ [cytosol] + Mg [cytosol] | several | 3.6.3.2, 7.2.2.m | - | -
Inorganic phosphate transporter | Phosphate [cytosol] + H+ [cytosol] → Phosphate [extracellular space] + H+ [extracellular space] | several | 2.A.20.-.- | S4054249_RS18205 | -
Proton sodium antiport | H+ [cytosol] + Na+ [extracellular space] ⇌ H+ [extracellular space] + Na+ [cytosol] | several | - | S4054249_RS05200 or (S4054249_RS11640 and S4054249_RS05200) | -
Tetradecanoate transport via proton symport | H+ [extracellular space] + Myristic acid [extracellular space] ⇌ H+ [cytosol] + Myristic acid [cytosol] | several | - | S4054249_RS17985 | -
Hypoxanthine ion-coupled transport | H+ [extracellular space] + HYXN [extracellular space] ⇌ H+ [cytosol] + HYXN [cytosol] | several | - | S4054249_RS15005 | -
sulfate transport in via proton symport | Sulfate [extracellular space] + H+ [extracellular space] ⇌ Sulfate [cytosol] + H+ [cytosol] | several | 2.A.53.-.- | S4054249_RS09270 and S4054249_RS11360 | -
cytochrome-c oxidase (H+/e- = 2) | 0.5 O2 [cytosol] + 6 H+ [cytosol] + 2 Cytochrome c2+ [cytosol] ⇌ H2O [cytosol] + 4 H+ [extracellular space] + 2 Cytochrome c3+ [cytosol] | several | 1.9.3.1 | S4054249_RS01910 and S4054249_RS01905 and S4054249_RS01920 | -
TYRt6 | H+ [extracellular space] + L-Tyrosine [extracellular space] ⇌ H+ [cytosol] + L-Tyrosine [cytosol] | several | 2.A.3.1.- | S4054249_RS17885 | -
O2 transport via diffusion | O2 [extracellular space] ⇌ O2 [cytosol] | several | - | - | -
Vitamin ABC transport | H2O [cytosol] + ATP [cytosol] + Vitamin B12 [extracellular space] → ADP [cytosol] + Phosphate [cytosol] + H+ [cytosol] + Vitamin B12 [cytosol] | several | - | S4054249_RS05030 and S4054249_RS05065 | -
choline transport via proton symport | H+ [extracellular space] + Choline [extracellular space] ⇌ H+ [cytosol] + Choline [cytosol] | several | - | S4054249_RS03755 | -
Octadecanoate transport via proton symport | H+ [extracellular space] + ocdca [extracellular space] ⇌ H+ [cytosol] + ocdca [cytosol] | several | - | S4054249_RS17985 | -
CO2 transporter via diffusion | CO2 [extracellular space] ⇌ CO2 [cytosol] | several | - | - | -
chlorideion transport out via diffusion | Cl- [extracellular space] → Cl- [cytosol] | several | - | - | -
ZN2t4 | Zn2+ [extracellular space] + H+ [cytosol] + K+ [cytosol] → Zn2+ [cytosol] + H+ [extracellular space] + K+ [extracellular space] | several | - | - | -
cobalt transport in/out via permease (no H+) | Co2+ [extracellular space] → Co2+ [cytosol] | several | - | - | -
Copper transport via ABC system | H2O [cytosol] + ATP [cytosol] + Cu2+ [extracellular space] → ADP [cytosol] + Phosphate [cytosol] + Cu2+ [cytosol] + H+ [cytosol] | several | - | S4054249_RS09185 | -
Copper-transporting ATPase | H2O [cytosol] + ATP [cytosol] + Cu2+ [cytosol] → ADP [cytosol] + Phosphate [cytosol] + Cu2+ [extracellular space] + H+ [cytosol] | several | 3.6.3.-, 3.6.3.4, 3.A.3.-.- | S4054249_RS09185 | -